A KEGG organism pathway
Organism: Salmonella enterica subsp. enterica serovar Typhimurium 138736 (Prokaryotes > Bacteria > Enterobacteria > Salmonella)
Derived from the reference map by orthology, which does not show that the pathway is active here.

Reaction sequence 1 (genes listed for only part of it):
1. Tetrahydrofolate <=> 5,10-Methylenetetrahydrofolate. 5,10-Methylenetetrahydrofolate + Glycine + H2O <=> Tetrahydrofolate + L-Serine (R00945, EC 2.1.2.1). Catalysed by glycine hydroxymethyltransferase: CY43_13635.
2. 5,10-Methylenetetrahydrofolate <=> 5,10-Methenyltetrahydrofolate. 5,10-Methylenetetrahydrofolate + NADP+ <=> 5,10-Methenyltetrahydrofolate + NADPH (R01220, EC 1.5.1.5). Catalysed by methylenetetrahydrofolate dehydrogenase (NADP+) / methenyltetrahydrofolate cyclohydrolase: CY43_02995.
3. 5,10-Methenyltetrahydrofolate <=> 10-Formyltetrahydrofolate. 5,10-Methenyltetrahydrofolate + H2O <=> 10-Formyltetrahydrofolate + H+ (R01655, EC 3.5.4.9). Catalysed by methylenetetrahydrofolate dehydrogenase (NADP+) / methenyltetrahydrofolate cyclohydrolase: CY43_02995.
4. 10-Formyltetrahydrofolate <=> Tetrahydrofolate. Reaction R00943. No gene is listed for this step.

Further reactions:
  L-Methionine => S-Adenosyl-L-methionine. Orthophosphate + Diphosphate + S-Adenosyl-L-methionine <=> ATP + L-Methionine + H2O (R00177, EC 2.5.1.6). Catalysed by S-adenosylmethionine synthetase: CY43_16110.
  5-Methyltetrahydrofolate <=> Tetrahydrofolate. 5-Methyltetrahydrofolate + L-Homocysteine <=> Tetrahydrofolate + L-Methionine (R00946, EC 2.1.1.13). Catalysed by 5-methyltetrahydrofolate--homocysteine methyltransferase: metH (CY43_21870).
  Tetrahydrofolate <=> 5,10-Methylenetetrahydrofolate. [Protein]-S8-aminomethyldihydrolipoyllysine + Tetrahydrofolate <=> Dihydrolipoylprotein + 5,10-Methylenetetrahydrofolate + Ammonia (R04125, EC 2.1.2.10). Catalysed by glycine cleavage system T protein (aminomethyltransferase): gcvT (CY43_15930).
  5,10-Methylenetetrahydrofolate <=> Dihydrofolate. dUMP + 5,10-Methylenetetrahydrofolate <=> Dihydrofolate + dTMP (R02101, EC 2.1.1.45). Catalysed by thymidylate synthase: CY43_15650.
  Dihydrofolate <=> Tetrahydrofolate. Tetrahydrofolate + NAD+ <=> Dihydrofolate + NADH + H+ (R00936, EC 1.5.1.3). Catalysed by dihydrofolate reductase: folA (CY43_00430).
  Dihydrofolate <=> Tetrahydrofolate. Tetrahydrofolate + NADP+ <=> Dihydrofolate + NADPH + H+ (R00939, EC 1.5.1.3). Catalysed by dihydrofolate reductase: folA.
  5,10-Methylenetetrahydrofolate => 5-Methyltetrahydrofolate. 5-Methyltetrahydrofolate + NAD+ <=> 5,10-Methylenetetrahydrofolate + NADH + H+ (R07168, EC 1.5.1.54). Catalysed by methylenetetrahydrofolate reductase (NADH): metF (CY43_21465).
  5,10-Methenyltetrahydrofolate => Folinic acid. Folinic acid <=> 5,10-Methenyltetrahydrofolate + H2O (R02300, EC 2.1.2.10). Catalysed by glycine cleavage system T protein (aminomethyltransferase): gcvT.
  Folinic acid => 5,10-Methenyltetrahydrofolate. ATP + Folinic acid + H+ <=> ADP + Orthophosphate + 5,10-Methenyltetrahydrofolate (R02301, EC 6.3.3.2). Catalysed by 5-formyltetrahydrofolate cyclo-ligase: CY43_15960.
  5,10-Methenyltetrahydrofolate => Tetrahydrofolate. 5'-Phosphoribosylglycinamide + 5,10-Methenyltetrahydrofolate + H2O <=> 5'-Phosphoribosyl-N-formylglycinamide + Tetrahydrofolate (R04326, EC 2.1.2.2). Catalysed by phosphoribosylglycinamide formyltransferase 1: purN (CY43_13360).
  10-Formyltetrahydrofolate => Tetrahydrofolate. 10-Formyltetrahydrofolate + H2O <=> Formate + Tetrahydrofolate (R00944, EC 3.5.1.10). Catalysed by formyltetrahydrofolate deformylase: CY43_08970.
  10-Formyltetrahydrofolate <=> Tetrahydrofolate. 10-Formyltetrahydrofolate + 5'-Phosphoribosylglycinamide <=> Tetrahydrofolate + 5'-Phosphoribosyl-N-formylglycinamide (R04325, EC 2.1.2.2). Catalysed by phosphoribosylglycinamide formyltransferase 1: purN.
  10-Formyltetrahydrofolate <=> Tetrahydrofolate. 10-Formyltetrahydrofolate + 1-(5'-Phosphoribosyl)-5-amino-4-imidazolecarboxamide <=> Tetrahydrofolate + 1-(5'-Phosphoribosyl)-5-formamido-4-imidazolecarboxamide (R04560, EC 2.1.2.3). Catalysed by phosphoribosylaminoimidazolecarboxamide formyltransferase / IMP cyclohydrolase: purH (CY43_21800).
  Folate => Tetrahydrofolate. Tetrahydrofolate + 2 NAD+ <=> Folate + 2 NADH + 2 H+ (R00937, EC 1.5.1.3). Catalysed by dihydrofolate reductase: folA.
  Folate => Tetrahydrofolate. Tetrahydrofolate + 2 NADP+ <=> Folate + 2 NADPH + 2 H+ (R00940, EC 1.5.1.3). Catalysed by dihydrofolate reductase: folA.
  Folate <=> Dihydrofolate. Dihydrofolate + NAD+ <=> Folate + NADH + H+ (R02235, EC 1.5.1.3). Catalysed by dihydrofolate reductase: folA.
  Folate <=> Dihydrofolate. Dihydrofolate + NADP+ <=> Folate + NADPH + H+ (R02236, EC 1.5.1.3). Catalysed by dihydrofolate reductase: folA.

Other genes on the map:
  CY43_15920: glycine dehydrogenase [K00281; EC 1.4.4.2]
  CY43_00770: dihydrolipoamide dehydrogenase [K00382; EC 1.8.1.4]
  CY43_15925: glycine cleavage system protein H [K02437]

This pathway is One carbon pool by folate - Salmonella enterica subsp. enterica serovar Typhimurium 138736.
KEGG pathway seni00670
Class: Metabolism > Metabolism of cofactors and vitamins

Modules complete in this genome:
  Tetrahydrofolate biosynthesis, GTP => THF (M00126)
  Glycine cleavage system (M00621)
